MODELID_3307911_with_groups (cnapy-org/metabolic-pathway-maps): Cysteine Metabolism
Organism: Escherichia coli str. K-12 substr. MG1655
12 reactions and 22 genes.
The model file names no subsystems; reactions are grouped by the subsystem or pathway that their identifiers have in BiGG, VMH, KEGG or MetaCyc, so a group may be only a fragment of its pathway.

1. L-cysteine sulfinic acid desulfurase (CYSSADS), EC 4.1.1.12, 4.4.1.1
   3-Sulfino-L-alanine + 2 H+ -> L-Alanine + sulfur dioxide  (cytosol)
   Genes: csdA

2. Sulfate adenyltransferase (SADT2), EC 2.7.7.4
   GTP + H2O + Sulfate + ATP -> Diphosphate + Phosphate + GDP + Adenosine 5'-phosphosulfate  (cytosol)
   Genes: cysN and cysD

3. adenylyl-sulfate kinase (ADSK), EC 2.7.1.25
   ATP + Adenosine 5'-phosphosulfate -> 3'-Phosphoadenylyl sulfate + ADP + H+  (cytosol)
   Genes: cysC

4. phosphoadenylyl-sulfate reductase (thioredoxin) (PAPSR), EC 1.8.4.8
   Reduced thioredoxin + 3'-Phosphoadenylyl sulfate -> Sulfite + Oxidized thioredoxin + 2 H+ + Adenosine 3',5'-bisphosphate  (cytosol)
   Genes: (cysH and trxC) or (trxA and cysH)

5. _3',5'-bisphosphate nucleotidase (BPNT), EC 3.1.3.7, 3.1.3.97
   H2O + Adenosine 3',5'-bisphosphate -> Phosphate + AMP  (cytosol)

6. phosphoadenylyl-sulfate reductase (glutaredoxin) (PAPSR2), EC 1.8.4.8
   3'-Phosphoadenylyl sulfate + glutaredoxin (reduced) -> Sulfite + glutaredoxin (oxidized) + 2 H+ + Adenosine 3',5'-bisphosphate  (cytosol)
   Genes: (cysH and grxC) or (cysH and grxA) or (cysH and grxD) or (cysH and grxB)

7. alanyl aminopeptidase (cys-gly) (AMPTASECG), EC 3.4.11.1, 3.4.11.2, 3.4.11.23
   H2O + Cys-Gly -> L-Cysteine + Glycine  (cytosol)
   Genes: pepB or pepN or pepA or pepD

8. Cysteine Desulfhydrase (CYSDS), EC 4.4.1.1, 4.4.1.28, 4.4.1.8
   H2O + L-Cysteine -> Pyruvate + Hydrogen sulfide + Ammonium  (cytosol)
   Genes: tnaA or metC

9. cysteine synthase (CYSS), EC 2.5.1.47, 2.5.1.65
   Hydrogen sulfide + O-Acetyl-L-serine -> Acetate + H+ + L-Cysteine  (cytosol)
   Genes: cysK or cysM

10. serine O-acetyltransferase (SERAT), EC 2.3.1.30
   Acetyl-CoA + L-Serine <-> O-Acetyl-L-serine + CoA  (cytosol)
   Genes: cysE

11. D-cysteine desulfhydrase (CYSDDS), EC 4.4.1.15
   H2O + D-Cysteine -> Pyruvate + Hydrogen sulfide + Ammonium  (cytosol)
   Genes: dcyD

12. _3-mercaptopyruvate sulfurtransferase (MCPST), EC 2.8.1.2
   Mercaptopyruvate + Hydrogen cyanide -> H+ + Pyruvate + Thiocyanate  (cytosol)
   Genes: sseA

Genes: csdA, cysN, cysD, tnaA, metC, cysH, trxC, trxA, pepB, pepN, pepA, pepD, cysC, cysK, cysM, cysE, grxC, grxA, grxD, grxB, dcyD, sseA